One subsystem of AGORA2 Escherichia coli 2864350, a genome-scale metabolic model of Escherichia coli 2864350, version 2.01: 3 reactions and 1 gene.

- 3-Fluorocyclohexadiene-cis,cis-1,2-diol-1-carboxylate + NAD+ → 3-Fluorocatechol + CO2 + NADH in the cytosol. 3-fluorocyclohexadiene-cis,cis-1,2-diol-1-carboxylate:NAD+oxidoreductase (decarboxylating), encoded by WP_000347652.1.
- 4-Fluorocyclohexadiene-cis,cis-1,2-diol-1-carboxylate + NAD+ ⇌ 4-Fluorocatechol + CO2 + NADH in the cytosol. 4-fluorocyclohexadiene-cis,cis-1,2-diol-1-carboxylate:NAD+oxidoreductase (decarboxylating), encoded by WP_000347652.1.
- 5-Fluorocyclohexadiene-cis,cis-1,2-diol-1-carboxylate + NAD+ ⇌ 4-Fluorocatechol + CO2 + NADH in the cytosol. 5-Fluorocyclohexadiene-cis,cis-1,2-diol-1-carboxylate:NAD+oxidoreductase (decarboxylating), encoded by WP_000347652.1.

Subsystem: Fluorobenzoate degradation